bin_023 (David-Lee86/min-com-choc): UDP-N-acetyl-D-glucosamine biosynthesis I
Organism: an organism or community that the file does not name
5 reactions and 6 genes.

reaction | equation | compartment | EC | gene rule | PMID
PGLUCISOM-RXN: beta-D-Glucose 6-phosphate ketol-isomerase | α-D-glucose 6-phosphate ⇌ β-D-fructofuranose 6-phosphate | cytosol | - | bin_023_contig86_28920_30569_+ | -
L-GLN-FRUCT-6-P-AMINOTRANS-RXN: D-fructose-6-phosphate amidotransferase | β-D-fructofuranose 6-phosphate + L-glutamine ⇌ D-glucosamine 6-phosphate + L-glutamate | cytosol | - | bin_023_contig92_4110_5942_+ | -
5.4.2.10-RXN: D-Glucosamine 1-phosphate 1,6-phosphomutase | D-glucosamine 6-phosphate ⇌ α-D-glucosamine 1-phosphate | cytosol | - | (bin_023_contig8_10987_11364_+) or (bin_023_contig8_11741_11971_+) or (bin_023_contig8_11547_11741_+) | -
2.3.1.157-RXN: Acetyl-CoA:D-glucosamine-1-phosphate N-acetyltransferase | acetyl-CoA + α-D-glucosamine 1-phosphate → N-acetyl-α-D-glucosamine 1-phosphate + coenzyme A + H+ | cytosol | - | bin_023_contig92_2536_3909_+ | -
NAG1P-URIDYLTRANS-RXN: UTP:N-acetyl-alpha-D-glucosamine-1-phosphate uridylyltransferase | UTP + N-acetyl-α-D-glucosamine 1-phosphate + H+ → UDP-N-acetyl-α-D-glucosamine + diphosphate | cytosol | - | bin_023_contig92_2536_3909_+ | -